Cardiolipin Biosynthesis CL(i-14:0/18:2(9Z,11Z)/i-20:0/a-25:0) (PW244086)

Organism: Homo sapiens
Category: Metabolic

Description
Cardiolipin (CL) is an important component of the inner mitochondrial membrane where it constitutes about 20% of the total lipid composition. It is essential for the optimal function of numerous enzymes that are involved in mitochondrial energy metabolism (Wikipedia). Cardiolipin biosynthesis occurs mainly in the mitochondria, but there also exists an alternative synthesis route for CDP-diacylglycerol that takes place in the endoplasmic reticulum. This second route may supplement this pathway. All membrane-localized enzymes are coloured dark green in the image. First, dihydroxyacetone phosphate (or glycerone phosphate) from glycolysis is used by the cytosolic enzyme glycerol-3-phosphate dehydrogenase [NAD(+)] to synthesize sn-glycerol 3-phosphate. Second, the mitochondrial outer membrane enzyme glycerol-3-phosphate acyltransferase esterifies an acyl-group to the sn-1 position of sn-glycerol 3-phosphate to form 1-acyl-sn-glycerol 3-phosphate (lysophosphatidic acid or LPA). Third, the enzyme 1-acyl-sn-glycerol-3-phosphate acyltransferase converts LPA into phosphatidic acid (PA or 1,2-diacyl-sn-glycerol 3-phosphate) by esterifying an acyl-group to the sn-2 position of the glycerol backbone. PA is then transferred to the inner mitochondrial membrane to continue cardiolipin synthesis. Fourth, magnesium-dependent phosphatidate cytidylyltransferase catalyzes the conversion of PA into CDP-diacylglycerol. Fifth, CDP-diacylglycerol--glycerol-3-phosphate 3-phosphatidyltransferase synthesizes phosphatidylglycerophosphate (PGP). Sixth, phosphatidylglycerophosphatase and protein-tyrosine phosphatase dephosphorylates PGP to form phosphatidylglycerol (PG). Last, cardiolipin synthase catalyzes the synthesis of cardiolipin by transferring a phosphatidyl group from a second CDP-diacylglycerol to PG. It requires a divalent metal cation cofactor.

Proteins
Glycerol-3-phosphate dehydrogenase [NAD(+)], cytoplasmic (GPD1, P21695); 1-Acyl-sn-glycerol-3-phosphate acyltransferase epsilon (AGPAT5, Q9NUQ2); Phosphatidate cytidylyltransferase 2 (CDS2, O95674); CDP-diacylglycerol--glycerol-3-phosphate 3-phosphatidyltransferase, mitochondrial (PGS1, Q32NB8); Phosphatidylglycerophosphatase and protein-tyrosine phosphatase 1 (PTPMT1, Q8WUK0); Cardiolipin synthase (CRLS1, Q9UJA2); Glycerol-3-phosphate acyltransferase

Genes in the diagram
GPAM

Metabolites
(9Z,11Z)-Octadecadienoyl-CoA; CDP-DG(i-14:0/18:2(9Z,11Z)); CDP-DG(i-20:0/a-25:0); Coenzyme A; Cytidine monophosphate; Cytidine triphosphate; Dihydroxyacetone phosphate; Glycerol 3-phosphate; Hydrogen Ion; Isotetradecanoyl-CoA; LysoPA(i-14:0/0:0); NAD; NADH; PG(16:0/16:0); Phosphate; Pyrophosphate; Water

Reactions among these elements
1. Dihydroxyacetone phosphate + NADH => Glycerol 3-phosphate + NAD; catalyst: Glycerol-3-phosphate dehydrogenase [NAD(+)], cytoplasmic (GPD1)
2. Isotetradecanoyl-CoA + Glycerol 3-phosphate => Coenzyme A + LysoPA(i-14:0/0:0); catalyst: Glycerol-3-phosphate acyltransferase (GPAM)

References
PMID 16678169, PMID 21173190, PMID 22409430, PMID 18238778